Inositol phosphate metabolism in Salmonella bongori (strain ATCC 43975 / DSM 13772 / NCTC 12419)
Subsystem of Path2Models BMID000000140989, a genome-scale metabolic model of Salmonella bongori (strain ATCC 43975 / DSM 13772 / NCTC 12419). It holds 4 reactions and 3 genes.
The model assigns no subsystems; reactions are grouped by the KEGG pathway of their KEGG reaction, so a group may be only a fragment of its pathway. Arrows are two-way because the pipeline did not curate directions.

1. D-glyceraldehyde-3-phosphate aldose-ketose-isomerase, EC 5.3.1.1
   glycerone phosphate <=> D-glyceraldehyde 3-phosphate  (intracellular)
   Genes: tpiA [SBG_3579] or MetaCyc_GJAH_3616_MONOMER

2. 1D-myo-Inositol 3-phosphate phosphohydrolase, EC 3.1.3.25
   H2O + 1D-myo-inositol 3-phosphate(2-) <=> myo-inositol + phosphate  (intracellular)
   Genes: suhB [SBG_2321]

3. 1D-myo-Inositol 4-phosphate phosphohydrolase, EC 3.1.3.25
   H2O + 1D-myo-inositol 4-phosphate(2-) <=> myo-inositol + phosphate  (intracellular)
   Genes: suhB [SBG_2321]

4. 1D-myo-Inositol 1-phosphate phosphohydrolase, EC 3.1.3.25
   H2O + 1D-myo-inositol 1-phosphate(2-) <=> myo-inositol + phosphate  (intracellular)
   Genes: suhB [SBG_2321]

Genes: tpiA, MetaCyc_GJAH_3616_MONOMER, suhB